# Terpenoid backbone biosynthesis - Neorhizobium sp. NCHU2750
KEGG pathway nen00900
Organism: Neorhizobium sp. NCHU2750 (Prokaryotes > Bacteria > Alphaproteobacteria > Neorhizobium)
Projected from a reference pathway through KEGG orthologs, so not all of it need apply to this organism.
Class: Metabolism > Metabolism of terpenoids and polyketides

Terpenoids, also known as isoprenoids, are a large class of natural products consisting of isoprene (C5) units. There are two biosynthetic pathways, the mevalonate pathway and the non-mevalonate pathway or the MEP/DOXP pathway, for the terpenoid building blocks: isopentenyl diphosphate (IPP) and dimethylallyl diphosphate (DMAPP). The action of prenyltransferases then generates higher-order building blocks: geranyl diphosphate (GPP), farsenyl diphosphate (FPP), and geranylgeranyl diphosphate (GGPP), which are the precursors of monoterpenoids (C10), sesquiterpenoids (C15), and diterpenoids (C20), respectively. Condensation of these building blocks gives rise to the precursors of sterols (C30) and carotenoids (C40). The MEP/DOXP pathway is absent in higher animals and fungi, but in green plants the MEP/DOXP and mevalonate pathways co-exist in separate cellular compartments. The MEP/DOXP pathway, operating in the plastids, is responsible for the formation of essential oil monoterpenes and linalyl acetate, some sesquiterpenes, diterpenes, and carotenoids and phytol. The mevalonate pathway, operating in the cytosol, gives rise to triterpenes, sterols, and most sesquiterpenes.

C5 isoprenoid biosynthesis, non-mevalonate pathway (module M00096, complete in this genome)
Step 1: D-Glyceraldehyde 3-phosphate + Pyruvate <=> 1-Deoxy-D-xylulose 5-phosphate. Pyruvate + D-Glyceraldehyde 3-phosphate <=> 1-Deoxy-D-xylulose 5-phosphate + CO2 (R05636, EC 2.2.1.7). Catalysed by 1-deoxy-D-xylulose-5-phosphate synthase: dxs (NCHU2750_04750).
Step 2: 1-Deoxy-D-xylulose 5-phosphate => 2-C-Methyl-D-erythritol 4-phosphate. 2-C-Methyl-D-erythritol 4-phosphate + NADP+ <=> 1-Deoxy-D-xylulose 5-phosphate + NADPH + H+ (R05688, EC 1.1.1.267). Catalysed by 1-deoxy-D-xylulose-5-phosphate reductoisomerase: dxr (NCHU2750_33870).
Step 3: 2-C-Methyl-D-erythritol 4-phosphate => 4-(Cytidine 5'-diphospho)-2-C-methyl-D-erythritol. 2-C-Methyl-D-erythritol 4-phosphate + CTP <=> 4-(Cytidine 5'-diphospho)-2-C-methyl-D-erythritol + Diphosphate (R05633, EC 2.7.7.60). Catalysed by 2-C-methyl-D-erythritol 4-phosphate cytidylyltransferase / 2-C-methyl-D-erythritol 2,4-cyclodiphosphate synthase: ispD (NCHU2750_19860).
Step 4: 4-(Cytidine 5'-diphospho)-2-C-methyl-D-erythritol => 2-Phospho-4-(cytidine 5'-diphospho)-2-C-methyl-D-erythritol. 4-(Cytidine 5'-diphospho)-2-C-methyl-D-erythritol + ATP <=> 2-Phospho-4-(cytidine 5'-diphospho)-2-C-methyl-D-erythritol + ADP (R05634, EC 2.7.1.148). Catalysed by 4-diphosphocytidyl-2-C-methyl-D-erythritol kinase: NCHU2750_04340.
Step 5: 2-Phospho-4-(cytidine 5'-diphospho)-2-C-methyl-D-erythritol => 2-C-Methyl-D-erythritol 2,4-cyclodiphosphate. 2-Phospho-4-(cytidine 5'-diphospho)-2-C-methyl-D-erythritol <=> 2-C-Methyl-D-erythritol 2,4-cyclodiphosphate + CMP (R05637, EC 4.6.1.12). Catalysed by 2-C-methyl-D-erythritol 4-phosphate cytidylyltransferase / 2-C-methyl-D-erythritol 2,4-cyclodiphosphate synthase: ispD.
Step 6: 2-C-Methyl-D-erythritol 2,4-cyclodiphosphate => 1-Hydroxy-2-methyl-2-butenyl 4-diphosphate. 2-C-Methyl-D-erythritol 2,4-cyclodiphosphate + 2 Reduced ferredoxin <=> 1-Hydroxy-2-methyl-2-butenyl 4-diphosphate + H2O + 2 Oxidized ferredoxin (R08689, EC 1.17.7.1). Catalysed by (E)-4-hydroxy-3-methylbut-2-enyl-diphosphate synthase: gcpE (NCHU2750_35470). Alternatively: 1-Hydroxy-2-methyl-2-butenyl 4-diphosphate + H2O + Oxidized flavodoxin <=> 2-C-Methyl-D-erythritol 2,4-cyclodiphosphate + Reduced flavodoxin (R10859, EC 1.17.7.3). Catalysed by (E)-4-hydroxy-3-methylbut-2-enyl-diphosphate synthase: gcpE.
Step 7: 1-Hydroxy-2-methyl-2-butenyl 4-diphosphate => Isopentenyl diphosphate. 1-Hydroxy-2-methyl-2-butenyl 4-diphosphate + 2 Reduced ferredoxin + 2 H+ <=> Isopentenyl diphosphate + 2 Oxidized ferredoxin + H2O (R05884, EC 1.17.7.4). Catalysed by 4-hydroxy-3-methylbut-2-en-1-yl diphosphate reductase: ispH (NCHU2750_05170).
Step 8: Isopentenyl diphosphate <=> Dimethylallyl diphosphate (R01123, EC 5.3.3.2). Catalysed by isopentenyl-diphosphate Delta-isomerase: idi (NCHU2750_44540).

C10-C20 isoprenoid biosynthesis, bacteria (module M00364, complete in this genome)
Step 1: Dimethylallyl diphosphate + Isopentenyl diphosphate => Geranyl diphosphate. Dimethylallyl diphosphate + Isopentenyl diphosphate <=> Diphosphate + Geranyl diphosphate (R01658, EC 2.5.1.1). Catalysed by farnesyl diphosphate synthase: ispA (NCHU2750_35420).
Step 2: Geranyl diphosphate + Isopentenyl diphosphate => trans,trans-Farnesyl diphosphate. Geranyl diphosphate + Isopentenyl diphosphate <=> Diphosphate + trans,trans-Farnesyl diphosphate (R02003, EC 2.5.1.10). Catalysed by farnesyl diphosphate synthase: ispA.
Step 3: trans,trans-Farnesyl diphosphate + Isopentenyl diphosphate => Geranylgeranyl diphosphate. Reaction R02061. No gene is listed for this step.

Further reactions
* Acetyl-CoA <=> Acetoacetyl-CoA. 2 Acetyl-CoA <=> CoA + Acetoacetyl-CoA (R00238, EC 2.3.1.9). Catalysed by acetyl-CoA C-acetyltransferase: phbA (NCHU2750_01410), phbA (NCHU2750_35370).
* trans-Anhydromevalonate 5-phosphate => Isopentenyl phosphate. trans-Anhydromevalonate 5-phosphate <=> Isopentenyl phosphate + CO2 (R12895, EC 4.1.1.126). Catalysed by flavin prenyltransferase: ubiX (NCHU2750_44570).
* 1-Hydroxy-2-methyl-2-butenyl 4-diphosphate => Dimethylallyl diphosphate. Dimethylallyl diphosphate + 2 Oxidized ferredoxin + H2O <=> 1-Hydroxy-2-methyl-2-butenyl 4-diphosphate + 2 Reduced ferredoxin + 2 H+ (R08210, EC 1.17.7.4). Catalysed by 4-hydroxy-3-methylbut-2-en-1-yl diphosphate reductase: ispH.
* trans,trans-Farnesyl diphosphate => di-trans,poly-cis-Undecaprenyl diphosphate. trans,trans-Farnesyl diphosphate + 8 Isopentenyl diphosphate <=> di-trans,poly-cis-Undecaprenyl diphosphate + 8 Diphosphate (R06447, EC 2.5.1.31). Catalysed by undecaprenyl diphosphate synthase: uppS (NCHU2750_20130).
* trans,trans-Farnesyl diphosphate => all-trans-Octaprenyl diphosphate. trans,trans-Farnesyl diphosphate + 5 Isopentenyl diphosphate <=> all-trans-Octaprenyl diphosphate + 5 Diphosphate (R09248, EC 2.5.1.90). Catalysed by octaprenyl-diphosphate synthase: ispB (NCHU2750_04360).

Compounds on the reference map, across all species
Pyruvate; Acetyl-CoA; D-Glyceraldehyde 3-phosphate; Isopentenyl diphosphate; Dimethylallyl diphosphate; Acetoacetyl-CoA; Geranyl diphosphate; Geranylgeranyl diphosphate; (S)-3-Hydroxy-3-methylglutaryl-CoA; (R)-Mevalonate; trans,trans-Farnesyl diphosphate; (R)-5-Phosphomevalonate; (2E,6E)-Farnesol; (R)-5-Diphosphomevalonate; all-trans-Hexaprenyl diphosphate; cis-1,4-Polyisoprene; 2-trans,6-trans-Farnesal; all-trans-Nonaprenyl diphosphate; all-trans-Octaprenyl diphosphate; all-trans-Heptaprenyl diphosphate; Protein C-terminal S-farnesyl-L-cysteine; di-trans,poly-cis-Undecaprenyl diphosphate; Protein C-terminal S-farnesyl-L-cysteine methyl ester; Phytyl diphosphate; ditrans,polycis-Polyprenyl diphosphate; Polyprenol; 2-C-Methyl-D-erythritol 4-phosphate; 4-(Cytidine 5'-diphospho)-2-C-methyl-D-erythritol; 2-Phospho-4-(cytidine 5'-diphospho)-2-C-methyl-D-erythritol; 1-Deoxy-D-xylulose 5-phosphate; 2-C-Methyl-D-erythritol 2,4-cyclodiphosphate; 1-Hydroxy-2-methyl-2-butenyl 4-diphosphate; Isoprene; 2-cis,6-trans-Farnesyl diphosphate; all-trans-Decaprenyl diphosphate; trans,octacis-Decaprenyl diphosphate; Farnesylcysteine; 2-cis,6-cis-Farnesyl diphosphate; tritrans,heptacis-Undecaprenyl diphosphate; trans,polycis-Polyprenyl diphosphate; S-Farnesyl protein; trans,trans-Farnesyl phosphate; Isopentenyl phosphate; (R)-Mevalonate 3-phosphate; (R)-Mevalonate 3,5-bisphosphate; trans-Anhydromevalonate 5-phosphate

Modules complete in this genome
* C10-C20 isoprenoid biosynthesis, bacteria (M00364)
* C5 isoprenoid biosynthesis, non-mevalonate pathway (M00096)

Related pathways
* Glycolysis / Gluconeogenesis; Ubiquinone and other terpenoid-quinone biosynthesis; Cysteine and methionine metabolism; Carotenoid biosynthesis
